Polycyclic aromatic hydrocarbon degradation in Colwellia psychrerythraea (strain 34H / ATCC BAA-681)
Subsystem of Path2Models BMID000000141798, a genome-scale metabolic model of Colwellia psychrerythraea (strain 34H / ATCC BAA-681). It holds 1 reaction.
The model assigns no subsystems; reactions are grouped by the KEGG pathway of their KEGG reaction, so a group may be only a fragment of its pathway. Arrows are two-way because the pipeline did not curate directions.

- 2 H(+) + 3-carboxy-cis,cis-muconate(3-) ⇌ 3,4-dihydroxybenzoate + dioxygen in the intracellular. Protocatechuate:oxygen 3,4-oxidoreductase (decyclizing) (EC 1.13.11.3), no gene assigned.